# 2-Oxocarboxylic acid metabolism - Carettochelys insculpta (pitted-shelled turtle)
KEGG pathway ciz01210
Organism: Carettochelys insculpta (pitted-shelled turtle) (Eukaryotes > Animals > Reptiles > Testudines)
Genes are placed on KEGG's reference pathway by orthology. The organism may not use every step.
Only part of this genome's gene assignments is listed here.
Class: Pathway map

[Citrate cycle, first carbon oxidation, oxaloacetate => 2-oxoglutarate (module M00010, complete in this genome)]
1. Oxaloacetate + Acetyl-CoA => Citrate. Citrate + CoA <=> Acetyl-CoA + H2O + Oxaloacetate (R00351, EC 2.3.3.1). Catalysed by citrate synthase: CS (142003055).
2. Citrate => Isocitrate. Citrate <=> cis-Aconitate + H2O (R01325, EC 4.2.1.3). Catalysed by aconitate hydratase: ACO1 (142013386), ACO2 (142021320). Then: Isocitrate <=> cis-Aconitate + H2O (R01900, EC 4.2.1.3). Catalysed by aconitate hydratase: ACO1, ACO2. Alternatively: Citrate <=> Isocitrate (R01324, EC 4.2.1.3). Catalysed by aconitate hydratase: ACO1, ACO2.
3. Isocitrate => 2-Oxoglutarate. Isocitrate + NADP+ <=> Oxalosuccinate + NADPH + H+ (R01899, EC 1.1.1.42). Catalysed by isocitrate dehydrogenase: IDH1 (142016659), IDH2 (142019536). Then: Oxalosuccinate <=> 2-Oxoglutarate + CO2 (R00268, EC 1.1.1.42). Catalysed by isocitrate dehydrogenase: IDH1, IDH2. Alternatively: Isocitrate + NADP+ <=> 2-Oxoglutarate + CO2 + NADPH + H+ (R00267, EC 1.1.1.42). Catalysed by isocitrate dehydrogenase: IDH1, IDH2. Alternatively: Isocitrate + NAD+ <=> 2-Oxoglutarate + CO2 + NADH + H+ (R00709, EC 1.1.1.41). Catalysed by isocitrate dehydrogenase (NAD+): IDH3B (142012286), IDH3A (142019419), IDH3G (142024443).

[Further reactions]
  3-Methyl-2-oxobutanoic acid <=> L-Valine. L-Valine + 2-Oxoglutarate <=> 3-Methyl-2-oxobutanoic acid + L-Glutamate (R01214, EC 2.6.1.42). Catalysed by branched-chain amino acid aminotransferase: BCAT1 (142018776), BCAT2 (142024247).
  (S)-3-Methyl-2-oxopentanoic acid <=> L-Isoleucine. L-Isoleucine + 2-Oxoglutarate <=> (S)-3-Methyl-2-oxopentanoic acid + L-Glutamate (R02199, EC 2.6.1.42). Catalysed by branched-chain amino acid aminotransferase: BCAT1, BCAT2.
  L-Glutamate => N-Acetyl-L-glutamate. Acetyl-CoA + L-Glutamate <=> CoA + N-Acetyl-L-glutamate (R00259, EC 2.3.1.1). Catalysed by N-acetylglutamate synthase: NAGS (142002793).
  N-Acetylornithine => L-Ornithine. N-Acetylornithine + H2O <=> Acetate + L-Ornithine (R00669, EC 3.5.1.14). Catalysed by aminoacylase: ACY1 (142018912).
  2-Oxoglutarate <=> L-Glutamate. L-Alanine + 2-Oxoglutarate <=> Pyruvate + L-Glutamate (R00258, EC 2.6.1.2). Catalysed by alanine transaminase: GPT (142008390), GPT2 (142020843).
  Links 2-Oxoglutarate + L-Phenylalanine and L-Glutamate + Phenylpyruvate. L-Phenylalanine + 2-Oxoglutarate <=> Phenylpyruvate + L-Glutamate (R00694, EC 2.6.1.1). Catalysed by aspartate aminotransferase, cytoplasmic: GOT1L1 (142004210), GOT1 (142015651); aspartate aminotransferase, mitochondrial: GOT2 (142020914).
  Links 2-Oxoglutarate + L-Tyrosine and L-Glutamate + 3-(4-Hydroxyphenyl)pyruvate. L-Tyrosine + 2-Oxoglutarate <=> 3-(4-Hydroxyphenyl)pyruvate + L-Glutamate (R00734, EC 2.6.1.1). Catalysed by aspartate aminotransferase, cytoplasmic: GOT1L1, GOT1; aspartate aminotransferase, mitochondrial: GOT2.
  2-Oxoglutarate => Succinyl-CoA. 2-Oxoglutarate + CoA + NAD+ <=> Succinyl-CoA + CO2 + NADH + H+ (R08549, EC 1.2.1.105). Catalysed by 2-oxoglutarate dehydrogenase E1 component: OGDH (142004395), OGDHL (142015684); dihydrolipoyl dehydrogenase: DLD (142024396); 2-oxoglutarate dehydrogenase E2 component (dihydrolipoamide succinyltransferase): DLST (142014343).
  2-Oxoadipate => Glutaryl-CoA. 2-Oxoadipate + CoA + NAD+ <=> Glutaryl-CoA + CO2 + NADH + H+ (R01933, EC 1.2.1.-). Catalysed by dihydrolipoyl dehydrogenase: DLD; 2-oxoglutarate dehydrogenase E2 component (dihydrolipoamide succinyltransferase): DLST; 2-oxoadipate dehydrogenase E1 component: DHTKD1 (142025472).
  2-Oxoadipate <=> L-2-Aminoadipate. L-2-Aminoadipate + 2-Oxoglutarate <=> 2-Oxoadipate + L-Glutamate (R01939, EC 2.6.1.39). Catalysed by kynurenine/2-aminoadipate aminotransferase: 142012068, 142012565.
  Pyruvate => Acetyl-CoA. Pyruvate + CoA + NAD+ <=> Acetyl-CoA + CO2 + NADH + H+ (R00209, EC 1.2.1.104). Catalysed by pyruvate dehydrogenase E1 component subunit alpha: PDHA1 (142012974); pyruvate dehydrogenase E1 component subunit beta: PDHB (142019067); dihydrolipoyl dehydrogenase: DLD; pyruvate dehydrogenase E2 component (dihydrolipoyllysine-residue acetyltransferase): DLAT (142001465).
  3-Methyl-2-oxobutanoic acid => 2-Methylpropanoyl-CoA. 3-Methyl-2-oxobutanoic acid + CoA + NAD+ <=> 2-Methylpropanoyl-CoA + CO2 + NADH + H+ (R01210, EC 1.2.1.25). Catalysed by 2-oxoisovalerate dehydrogenase E1 component subunit alpha: BCKDHA (142024319); 2-oxoisovalerate dehydrogenase E1 component subunit beta: BCKDHB (142011468); dihydrolipoyl dehydrogenase: DLD; 2-oxoisovalerate dehydrogenase E2 component (dihydrolipoyl transacylase): DBT (142017531).
  2-Oxobutanoate <=> (S)-2-Aminobutanoate. (S)-2-Aminobutanoate + 2-Oxoglutarate <=> 2-Oxobutanoate + L-Glutamate (R10991, EC 2.6.1.42). Catalysed by branched-chain amino acid aminotransferase: BCAT1, BCAT2.
  2-Oxobutanoate <=> (S)-2-Aminobutanoate. L-Alanine + 2-Oxobutanoate <=> Pyruvate + (S)-2-Aminobutanoate (R10992, EC 2.6.1.44). Catalysed by alanine-glyoxylate transaminase / (R)-3-amino-2-methylpropionate-pyruvate transaminase: AGXT2 (142013818).
  (S)-3-Methyl-2-oxopentanoic acid => (S)-2-Methylbutanoyl-CoA. (S)-3-Methyl-2-oxopentanoic acid + CoA + NAD+ <=> (S)-2-Methylbutanoyl-CoA + CO2 + NADH + H+ (R03171, EC 1.2.1.25). Catalysed by 2-oxoisovalerate dehydrogenase E1 component subunit alpha: BCKDHA; 2-oxoisovalerate dehydrogenase E1 component subunit beta: BCKDHB; dihydrolipoyl dehydrogenase: DLD; 2-oxoisovalerate dehydrogenase E2 component (dihydrolipoyl transacylase): DBT.
  Oxaloacetate <=> L-Aspartate. L-Aspartate + 2-Oxoglutarate <=> Oxaloacetate + L-Glutamate (R00355, EC 2.6.1.1). Catalysed by aspartate aminotransferase, cytoplasmic: GOT1L1, GOT1; aspartate aminotransferase, mitochondrial: GOT2.
  4-Methyl-2-oxopentanoate <=> L-Leucine. L-Leucine + 2-Oxoglutarate <=> 4-Methyl-2-oxopentanoate + L-Glutamate (R01090, EC 2.6.1.42). Catalysed by branched-chain amino acid aminotransferase: BCAT1, BCAT2.
  4-Methyl-2-oxopentanoate => 3-Methylbutanoyl-CoA. 4-Methyl-2-oxopentanoate + CoA + NAD+ <=> 3-Methylbutanoyl-CoA + CO2 + NADH + H+ (R01651, EC 1.2.1.25). Catalysed by 2-oxoisovalerate dehydrogenase E1 component subunit alpha: BCKDHA; 2-oxoisovalerate dehydrogenase E1 component subunit beta: BCKDHB; dihydrolipoyl dehydrogenase: DLD; 2-oxoisovalerate dehydrogenase E2 component (dihydrolipoyl transacylase): DBT.
  L-Alanine <=> Pyruvate. L-Alanine + Glyoxylate <=> Pyruvate + Glycine (R00369, EC 2.6.1.44). Catalysed by alanine-glyoxylate transaminase / (R)-3-amino-2-methylpropionate-pyruvate transaminase: AGXT2; alanine-glyoxylate transaminase / serine-glyoxylate transaminase / serine-pyruvate transaminase: AGXT (142018360).
  Links 2-Oxo-5-methylthiopentanoic acid and Homomethionine. 2-Oxo-5-methylthiopentanoic acid + L-Amino acid <=> Homomethionine + 2-Oxo acid (R08622, EC 2.6.1.-). Catalysed by branched-chain amino acid aminotransferase: BCAT1, BCAT2.
  Links 2-Oxo-6-methylthiohexanoic acid and Dihomomethionine. 2-Oxo-6-methylthiohexanoic acid + L-Amino acid <=> Dihomomethionine + 2-Oxo acid (R08626, EC 2.6.1.-). Catalysed by branched-chain amino acid aminotransferase: BCAT1, BCAT2.

[Modules complete in this genome]
  Lysine degradation, lysine => saccharopine => acetoacetyl-CoA (M00032)
  Citrate cycle, first carbon oxidation, oxaloacetate => 2-oxoglutarate (M00010)
  Citrate cycle, second carbon oxidation, 2-oxoglutarate => oxaloacetate (M00011)
  Pyruvate oxidation, pyruvate => acetyl-CoA (M00307)
